Generated from BioCyc Pathway/Genome Database (SystemsBioinformatics/pub-data): TRPSYN-PWY, COMPLETE-ARO-PWY
Organism: an organism or community that the file does not name
6 reactions and 7 genes.

- chorismate + L-glutamine → anthranilate + L-glutamate + H+ + pyruvate in the CCO-CYTOSOL. Chorismate pyruvate-lyase (amino-accepting) (EC 4.1.3.27), encoded by (BP3263) or (BP3264). BIOCYC: ANTHRANSYN-RXN
- 5-phospho-alpha-D-ribose 1-diphosphate + anthranilate → N-(5-phosphoribosyl)-anthranilate + diphosphate in the CCO-CYTOSOL. N-(5-Phospho-D-ribosyl)anthranilate:pyrophosphate (EC 2.4.2.18), encoded by BP3262. BIOCYC: PRTRANS-RXN
- N-(5-phosphoribosyl)-anthranilate → 1-(o-carboxyphenylamino)-1'-deoxyribulose 5'-phosphate in the CCO-CYTOSOL. N-(5-Phospho-beta-D-ribosyl)anthranilate ketol-isomerase (EC 5.3.1.24), encoded by BP1490. BIOCYC: PRAISOM-RXN
- 1-(o-carboxyphenylamino)-1'-deoxyribulose 5'-phosphate + H+ → (1S,2R)-1-C-(indol-3-yl)glycerol 3-phosphate + CO2 + H2O in the CCO-CYTOSOL. 1-(2-Carboxyphenylamino)-1-deoxy-D-ribulose-5-phosphate (EC 4.1.1.48), encoded by BP3261. BIOCYC: IGPSYN-RXN
- (1S,2R)-1-C-(indol-3-yl)glycerol 3-phosphate → indole + D-glyceraldehyde 3-phosphate in the CCO-CYTOSOL. (1S,2R)-1-C-(indol-3-yl)glycerol 3-phosphate (EC 4.1.2.8), encoded by (BP3589) or (BP3590). BIOCYC: RXN0-2381
- indole + L-serine → L-tryptophan + H2O in the CCO-CYTOSOL. L-Serine hydro-lyase (adding indoleglycerol-phosphate) (EC 4.2.1.122), encoded by (BP3589) or (BP3590). BIOCYC: RXN0-2382

Genes: BP3589, BP3590, BP1490, BP3263, BP3264, BP3262, BP3261